O-Glycan biosynthesis in an organism or community that the file does not name
Subsystem of Skeletal Muscle ['T1(81461)'] (ACabbia/tissueModels-distance), a genome-scale metabolic model of an organism or community that the file does not name. It holds 7 reactions and 20 genes.
The model file names no subsystems; reactions are grouped by the subsystem or pathway that their identifiers have in BiGG, VMH, KEGG or MetaCyc, so a group may be only a fragment of its pathway.

1. GalNAc transferase, Golgi apparatus (GALNTg)
   protein-linked serine or threonine residue (O-glycosylation site) + UDP-N-acetyl-D-galactosamine(2-) → 0.2 Tn antigen + H+ + UDP(3-)  (Golgi apparatus)
   Genes: HGNC:19873 or HGNC:19875 or HGNC:19877 or HGNC:21531 or HGNC:22946 or HGNC:23242 or HGNC:4123 or HGNC:4124 or HGNC:4125 or HGNC:4126 or HGNC:4127 or HGNC:4128 or HGNC:4129 or HGNC:4130 or HGNC:4131

2. Core 3 beta-GlcNAc-transferase, Golgi apparatus (CORE3GTg), EC 2.4.1.147
   Tn antigen + UDP-N-acetyl-alpha-D-glucosamine(2-) → Core 3 + H+ + UDP(3-)  (Golgi apparatus)
   Genes: HGNC:24141

3. Core 4 beta6-GalNAc-transferase, Golgi apparatus (CORE4GTg), EC 2.4.1.148
   Core 3 + UDP-N-acetyl-alpha-D-glucosamine(2-) → Core 4 + H+ + UDP(3-)  (Golgi apparatus)
   Genes: HGNC:4205

4. Core 6 beta-GlcNAc-transferase A, Golgi apparatus (CORE6GTg)
   Tn antigen + UDP-N-acetyl-alpha-D-glucosamine(2-) → Core 6 + H+ + UDP(3-)  (Golgi apparatus)
   Genes: HGNC:4203

5. N-acetylgalactosamine 4-beta-galactosyltransferase, Golgi apparatus (N4Tg)
   Core 6 + UDP-D-galactose(2-) → F1alpha + H+ + UDP(3-)  (Golgi apparatus)

6. N-acetylgalactosamine 3-beta-galactosyltransferase, Golgi apparatus (N3Tg), EC 2.4.1.122
   Tn antigen + UDP-D-galactose(2-) → T antigen (core 1) + H+ + UDP(3-)  (Golgi apparatus)
   Genes: HGNC:24337

7. Core 2 acetylglucosaminyltransferase, Golgi apparatus (CORE2GTg), EC 2.4.1.102
   T antigen (core 1) + UDP-N-acetyl-alpha-D-glucosamine(2-) → Core 2 + H+ + UDP(3-)  (Golgi apparatus)
   Genes: HGNC:17973 or HGNC:4203 or HGNC:4205